A KEGG organism pathway
Organism: Sphingomonas sp. CL5.1 (Prokaryotes > Bacteria > Alphaproteobacteria > Sphingomonas)
The steps and any description are KEGG's general ones. This genome's genes are matched to them by orthology.

[Reaction sequence 1 (genes listed for only part of it)]
1. Chorismate <=> 4-Hydroxybenzoate. Reaction R01302. No gene is listed for this step.
2. 4-Hydroxybenzoate + all-trans-Polyprenyl diphosphate => 4-Hydroxy-3-polyprenylbenzoate. all-trans-Polyprenyl diphosphate + 4-Hydroxybenzoate <=> 4-Hydroxy-3-polyprenylbenzoate + Diphosphate (R05000, EC 2.5.1.39). Catalysed by 4-hydroxybenzoate polyprenyltransferase: F9288_19765.
3. 4-Hydroxy-3-polyprenylbenzoate => 2-Polyprenylphenol. 2-Polyprenylphenol + CO2 <=> 4-Hydroxy-3-polyprenylbenzoate (R04985, EC 4.1.1.98). Catalysed by flavin prenyltransferase: F9288_13535.
4. 2-Polyprenylphenol => 2-Polyprenyl-6-hydroxyphenol. Reaction R08768. No gene is listed for this step.
5. 2-Polyprenyl-6-hydroxyphenol => 2-Polyprenyl-6-methoxyphenol. 2-Polyprenyl-6-hydroxyphenol + S-Adenosyl-L-methionine <=> 2-Polyprenyl-6-methoxyphenol + S-Adenosyl-L-homocysteine (R08769, EC 2.1.1.222). Catalysed by 2-polyprenyl-6-hydroxyphenyl methylase / 3-demethylubiquinone-9 3-methyltransferase: ubiG (F9288_03885).
6. 2-Polyprenyl-6-methoxyphenol => 2-Methoxy-6-all-trans-polyprenyl-1,4-benzoquinol. 2-Polyprenyl-6-methoxyphenol + Oxygen <=> 2-Methoxy-6-all-trans-polyprenyl-1,4-benzoquinol + H2O (R12658, EC 1.14.13.-). Catalysed by 2-octaprenyl-6-methoxyphenol hydroxylase: F9288_05090.
7. 2-Methoxy-6-all-trans-polyprenyl-1,4-benzoquinol => 5-Methoxy-2-methyl-3-(all-trans-polyprenyl)benzene-1,4-diol. S-Adenosyl-L-methionine + 2-Methoxy-6-all-trans-polyprenyl-1,4-benzoquinol <=> S-Adenosyl-L-homocysteine + 5-Methoxy-2-methyl-3-(all-trans-polyprenyl)benzene-1,4-diol (R09737, EC 2.1.1.201). Catalysed by demethylmenaquinone methyltransferase / 2-methoxy-6-polyprenyl-1,4-benzoquinol methylase: F9288_10195.
8. 5-Methoxy-2-methyl-3-(all-trans-polyprenyl)benzene-1,4-diol => 3-Demethylubiquinol. 5-Methoxy-2-methyl-3-(all-trans-polyprenyl)benzene-1,4-diol + Reduced acceptor + Oxygen <=> 3-Demethylubiquinol + Acceptor + H2O (R12067, EC 1.14.99.60). Catalysed by 3-demethoxyubiquinol 3-hydroxylase: F9288_17690.
9. 3-Demethylubiquinol => Ubiquinol. S-Adenosyl-L-methionine + 3-Demethylubiquinol <=> S-Adenosyl-L-homocysteine + Ubiquinol (R12657, EC 2.1.1.64). Catalysed by 2-polyprenyl-6-hydroxyphenyl methylase / 3-demethylubiquinone-9 3-methyltransferase: ubiG.

[Further reactions]
* 1,4-Dihydroxy-2-naphthoyl-CoA => 1,4-Dihydroxy-2-naphthoate. 1,4-Dihydroxy-2-naphthoyl-CoA + H2O <=> 1,4-Dihydroxy-2-naphthoate + CoA (R07262, EC 3.1.2.28). Catalysed by 1,4-dihydroxy-2-naphthoyl-CoA hydrolase: F9288_08740.
* Demethylmenaquinol => Menaquinol. Demethylmenaquinol + S-Adenosyl-L-methionine <=> Menaquinol + S-Adenosyl-L-homocysteine (R09736, EC 2.1.1.163). Catalysed by demethylmenaquinone methyltransferase / 2-methoxy-6-polyprenyl-1,4-benzoquinol methylase: F9288_10195.
* Phylloquinone => Phylloquinol. Phylloquinone + NADH + H+ <=> Phylloquinol + NAD+ (R03816, EC 1.6.5.2). Catalysed by NAD(P)H dehydrogenase (quinone): F9288_18280; NAD(P)H dehydrogenase (quinone): wrbA (F9288_02560).
* Links 2-Polyprenyl-3-methyl-6-methoxy-1,4-benzoquinone and 2-Polyprenyl-3-methyl-5-hydroxy-6-methoxy-1,4-benzoquinone. 2-Polyprenyl-3-methyl-6-methoxy-1,4-benzoquinone + Reduced acceptor + Oxygen <=> 2-Polyprenyl-3-methyl-5-hydroxy-6-methoxy-1,4-benzoquinone + Acceptor + H2O (R08775, EC 1.14.13.-). Catalysed by 3-demethoxyubiquinol 3-hydroxylase: F9288_17690.
* Menaquinone => Menaquinol. Menaquinone + H+ + NADH <=> Menaquinol + NAD+ (R02964, EC 1.6.5.2). Catalysed by NAD(P)H dehydrogenase (quinone): F9288_18280; NAD(P)H dehydrogenase (quinone): wrbA.
* 3-(4-Hydroxyphenyl)pyruvate => Homogentisate. 3-(4-Hydroxyphenyl)pyruvate + Oxygen <=> Homogentisate + CO2 (R02521, EC 1.13.11.27). Catalysed by 4-hydroxyphenylpyruvate dioxygenase: hppD (F9288_19875).
* 4-Hydroxybenzoyl-CoA => 4-Hydroxybenzoate. 4-Hydroxybenzoyl-CoA + H2O <=> 4-Hydroxybenzoate + CoA (R01301, EC 3.1.2.23). Catalysed by 4-hydroxybenzoyl-CoA thioesterase: F9288_17225.
* 2-Polyprenyl-6-methoxyphenol + Oxygen <=> 2-Polyprenyl-6-methoxy-1,4-benzoquinone + H2O (R08773, EC 1.14.13.-). Catalysed by 2-octaprenyl-6-methoxyphenol hydroxylase: F9288_05090.
* 2-Polyprenyl-6-methoxy-1,4-benzoquinone + S-Adenosyl-L-methionine <=> 2-Polyprenyl-3-methyl-6-methoxy-1,4-benzoquinone + S-Adenosyl-L-homocysteine (R08774). Catalysed by demethylmenaquinone methyltransferase / 2-methoxy-6-polyprenyl-1,4-benzoquinol methylase: F9288_10195.

The pathway described above: Ubiquinone and other terpenoid-quinone biosynthesis - Sphingomonas sp. CL5.1
KEGG pathway spcl00130
Class: Metabolism > Metabolism of cofactors and vitamins
